Pantothenate and coa biosynthesis in Saccharomyces cerevisiae S288C
Subsystem of The Consensus Genome-Scale Metabolic Model of Yeast (hongzhonglu/digital_cell_course), a genome-scale metabolic model of Saccharomyces cerevisiae S288C. It holds 10 reactions and 10 genes.

- 2-dehydropantoate + H+ + NADPH → (R)-pantoate + NADP(+) in the cytoplasm. 2-dehydropantoate 2-reductase (EC 1.1.1.169), encoded by PAN5 [YHR063C]. KEGG R02472; MetaNetX MNXR97779.
- (R)-pantoate + ATP + beta-alanine → (R)-pantothenate + AMP + diphosphate + H+ in the cytoplasm. pantothenate synthase (EC 6.3.2.1), encoded by PAN6 [YIL145C]. KEGG R02473; MetaNetX MNXR102345.
- (R)-pantothenate + ATP → (R)-4'-phosphopantothenic acid + ADP + H+ in the cytoplasm. pantothenate kinase (EC 2.7.1.33), encoded by CAB1 [YDR531W]. KEGG R03018; MetaNetX MNXR103050.
- (R)-4'-phosphopantothenic acid + CTP + L-cysteine → CMP + diphosphate + H+ + N-[(R)-4-phosphonopantothenoyl]-L-cysteine in the cytoplasm. phosphopantothenate-cysteine ligase (EC 6.3.2.5), encoded by CAB2 [YIL083C]. KEGG R04231; MetaNetX MNXR103119.
- H+ + N-[(R)-4-phosphonopantothenoyl]-L-cysteine → CO2 + pantetheine 4'-phosphate in the cytoplasm. phosphopantothenoylcysteine decarboxylase (EC 4.1.1.36), encoded by CAB3 [YKL088W] and SIS2 [YKR072C] and VHS3 [YOR054C]. KEGG R03269; MetaNetX MNXR103098.
- ATP + H+ + pantetheine 4'-phosphate → 3'-dephospho-CoA + diphosphate in the cytoplasm. pantetheine-phosphate adenylyltransferase (EC 2.7.7.3), encoded by CAB4 [YGR277C]. PMID 19266201. KEGG R03035; MetaNetX MNXR95892.
- 3'-dephospho-CoA + ATP → ADP + CoA + H+ in the cytoplasm. dephospho-CoA kinase, encoded by CAB5 [YDR196C]. KEGG R00130; MetaNetX MNXR97762.
- 3-methyl-2-oxobutanoate + 5,10-methylenetetrahydrofolate + H2O → 2-dehydropantoate + THF in the mitochondrion. 3-methyl-2-oxobutanoate hydroxymethyltransferase (EC 2.1.2.11), encoded by ECM31 [YBR176W]. KEGG R01226; MetaNetX MNXR101702.
- ATP + H+ + pantetheine 4'-phosphate → 3'-dephospho-CoA + diphosphate in the mitochondrion. panthetheine-phosphate adenylyltransferase, no gene assigned. KEGG R03035; MetaNetX MNXR95892.
- 3'-dephospho-CoA + ATP → ADP + CoA + H+ in the mitochondrion. dephospho-CoA kinase (EC 2.7.1.24), encoded by CAB5 [YDR196C]. KEGG R00130; MetaNetX MNXR97762.